One subsystem of 1383068.3 (emmamglass/PATHGENN), a genome-scale metabolic model of Campylobacter jejuni subsp. jejuni 00-2544: 10 reactions and 9 genes.
The model file names no subsystems; reactions are grouped by the subsystem or pathway that their identifiers have in BiGG, VMH, KEGG or MetaCyc, so a group may be only a fragment of its pathway.
Identifiers like cje:Cj1607 are KEGG genes, often of other species, which seem to stand in for this genome's matching genes.

1. 2-C-methyl-D-erythritol 2,4-cyclodiphosphate synthase, EC 4.6.1.12
   2-C-methyl-D-erythritol2-4-cyclodiphosphate + CMP => 2-phospho-4--cytidine5-diphospho-2-C-methyl-D-erythritol  (cytosol)
   Genes: cje:Cj1607

2. Cdp-Me Kinase, EC 2.7.1.148
   4--cytidine5-diphospho-2-C-methyl-D-erythritol + ATP <=> ADP + H+ + 2-phospho-4--cytidine5-diphospho-2-C-methyl-D-erythritol  (cytosol)
   Genes: cjej:N564_01072

3. 1-Deoxy-D-xylulose-5-phosphate isomeroreductase, EC 1.1.1.267
   2-C-methyl-D-erythritol4-phosphate + NADP <=> NADPH + H+ + 1-deoxy-D-xylulose5-phosphate  (cytosol)
   Genes: cjej:N564_01342

4. (E)-4-hydroxy-3-methylbut-2-en-1-yl-diphosphate:oxidized ferredoxin, EC 1.17.7.1
   2 H+ + 2-C-methyl-D-erythritol2-4-cyclodiphosphate + 2 Reducedferredoxin <=> H2O + 1-Hydroxy-2-methyl-2-butenyl 4-diphosphate + 2 Oxidizedferredoxin  (cytosol)
   Genes: cjj:CJJ81176_0709

5. (E)-4-hydroxy-3-methylbut-2-en-1-yl diphosphate reductase, EC 1.17.1.2
   1-Hydroxy-2-methyl-2-butenyl 4-diphosphate + NADH + H+ => DMAPP + H2O + NAD  (cytosol)
   Genes: cje:Cj0894c or thep:DYI95_005535

6. (2E,6E)-farnesyl diphosphate synthetase, EC 2.5.1.1
   Isopentenyldiphosphate + DMAPP => PPi + H+ + Geranyldiphosphate  (cytosol)
   Genes: cje:Cj1644

7. (2E,6E)-farnesyl diphosphate synthase, EC 2.5.1.10
   Geranyldiphosphate + Isopentenyldiphosphate => PPi + H+ + Farnesyldiphosphate  (cytosol)
   Genes: cje:Cj1644

8. (2E,6E)-Farnesyl-Diphosphate:Isopentenyl-Diphosphate Farnesyltranstransferase (Adding 5 Isopentenyl Units), EC 2.5.1.90
   Farnesyldiphosphate + 5 Isopentenyldiphosphate => 5 PPi + 5 H+ + Farnesylfarnesylgeraniol  (cytosol)
   Genes: cjp:A911_02635

9. (E)-4-hydroxy-3-methylbut-2-en-1-yl diphosphate reductase, EC 1.17.1.2
   NADPH + H+ + 1-Hydroxy-2-methyl-2-butenyl 4-diphosphate => H2O + NADP + Isopentenyldiphosphate  (cytosol)
   Genes: cje:Cj0894c or thep:DYI95_005535

10. Di-Trans,Poly-Cis-Decaprenyl-Diphosphate:Isopentenyl-Diphosphate, EC 2.5.1.31
   7 Isopentenyldiphosphate + trans,trans,cis-Geranylgeranyl diphosphate => Bactoprenyl diphosphate + 7 PPi + 7 H+  (cytosol)
   Genes: cjej:N564_00801

Genes: cjej:N564_00801, cje:Cj0894c, thep:DYI95_005535, cje:Cj1607, cjej:N564_01072, cjej:N564_01342, cjp:A911_02635, cjj:CJJ81176_0709, cje:Cj1644

Subsystem: Terpenoid backbone biosynthesis